# Cardiolipin Biosynthesis CL(i-14:0/i-19:0/i-19:0/24:0) (SMP0578010)

Organism: Bos taurus
Category: Metabolite Pathway / Metabolic
Propagated by homology from SMP0474888

## Description
Cardiolipin (CL) is an important component of the inner mitochondrial membrane where it constitutes about 20% of the total lipid composition. It is essential for the optimal function of numerous enzymes that are involved in mitochondrial energy metabolism (Wikipedia). Cardiolipin biosynthesis occurs mainly in the mitochondria, but there also exists an alternative synthesis route for CDP-diacylglycerol that takes place in the endoplasmic reticulum. This second route may supplement this pathway. All membrane-localized enzymes are coloured dark green in the image. First, dihydroxyacetone phosphate (or glycerone phosphate) from glycolysis is used by the cytosolic enzyme glycerol-3-phosphate dehydrogenase [NAD(+)] to synthesize sn-glycerol 3-phosphate. Second, the mitochondrial outer membrane enzyme glycerol-3-phosphate acyltransferase esterifies an acyl-group to the sn-1 position of sn-glycerol 3-phosphate to form 1-acyl-sn-glycerol 3-phosphate (lysophosphatidic acid or LPA). Third, the enzyme 1-acyl-sn-glycerol-3-phosphate acyltransferase converts LPA into phosphatidic acid (PA or 1,2-diacyl-sn-glycerol 3-phosphate) by esterifying an acyl-group to the sn-2 position of the glycerol backbone. PA is then transferred to the inner mitochondrial membrane to continue cardiolipin synthesis. Fourth, magnesium-dependent phosphatidate cytidylyltransferase catalyzes the conversion of PA into CDP-diacylglycerol. Fifth, CDP-diacylglycerol--glycerol-3-phosphate 3-phosphatidyltransferase synthesizes phosphatidylglycerophosphate (PGP). Sixth, phosphatidylglycerophosphatase and protein-tyrosine phosphatase dephosphorylates PGP to form phosphatidylglycerol (PG). Last, cardiolipin synthase catalyzes the synthesis of cardiolipin by transferring a phosphatidyl group from a second CDP-diacylglycerol to PG. It requires a divalent metal cation cofactor.

## Reactions among these elements
1. Dihydroxyacetone phosphate + NADH => Glycerol 3-phosphate + NAD; enzyme: Glycerol-3-phosphate dehydrogenase [NAD(+)], cytoplasmic (GPD1)
2. Isotetradecanoyl-CoA + Glycerol 3-phosphate => Coenzyme A + LysoPA(i-14:0/0:0); enzyme: Glycerol-3-phosphate acyltransferase

## Proteins
Glycerol-3-phosphate dehydrogenase [NAD(+)], cytoplasmic (GPD1, Q5EA88); Glycerol-3-phosphate dehydrogenase [NAD(+)], cytoplasmic (GPD1, Q2HJE6); Phosphatidate cytidylyltransferase 2 (CDS2, A0JNC1); CDP-diacylglycerol--glycerol-3-phosphate 3-phosphatidyltransferase, mitochondrial (PGS1, Q2KJ28); Glycerol-3-phosphate acyltransferase; 1-Acyl-sn-glycerol-3-phosphate acyltransferase epsilon; Phosphatidylglycerophosphatase and protein-tyrosine phosphatase 1; Cardiolipin synthase

## Genes in the diagram
GPAM, AGPAT4, PTPMT1, CRLS1

## Metabolites
CDP-DG(i-14:0/i-19:0); Coenzyme A; Cytidine monophosphate; Cytidine triphosphate; Dihydroxyacetone phosphate; Glycerol 3-phosphate; Hydrogen Ion; Isononadecanoyl-CoA; Isotetradecanoyl-CoA; LysoPA(i-14:0/0:0); NAD; NADH; PG(16:0/16:0); Phosphate; Pyrophosphate; Water

## References
PMID 16305752, PMID 16276094, PMID 19393038